iLJ478_20260310_9764 (ranaabarghout/kinGEMs): Alanine and Aspartate Metabolism
Organism: Thermotoga maritima MSB8
5 reactions and 7 genes.
The model file names no subsystems; reactions are grouped by the subsystem or pathway that their identifiers have in BiGG, VMH, KEGG or MetaCyc, so a group may be only a fragment of its pathway.

- L-Alanine → D-Alanine in the cytosol. Alanine racemase (EC 5.1.1.1), no gene assigned.
- L-Aspartyl-tRNA(Asn) + ATP + L-Glutamine + H2O → ADP + L-Asparaginyl-tRNA(Asn) + L-Glutamate + H+ + Phosphate in the cytosol. Aspartyl-tRNA(Asn) amidotransferase (EC 6.3.5.6), encoded by gatA [TM1272] and gatB [TM1273] and TM0252.
- L-Alanine + Oxaloacetate → L-Aspartate + Pyruvate in the cytosol. E L-alanine-alpha-keto acid aminotransferase (EC 2.6.1.12), encoded by TM1400.
- L-Aspartate → Fumarate + Ammonium in the cytosol. L-aspartase (EC 4.3.1.1), encoded by aspA [TM0444].
- 2-Oxoglutarate + L-Aspartate → L-Glutamate + Oxaloacetate in the cytosol. Aspartate transaminase (EC 2.6.1.1), encoded by TM1698 or TM1255.